Valine, leucine and isoleucine biosynthesis in Anaerostipes caccae (metagenomic species pangenome msp_0200)
Subsystem of Gut microbiome atlas model msp_0200, a genome-scale metabolic model of Anaerostipes caccae (metagenomic species pangenome msp_0200). It holds 12 reactions.
The model file names no subsystems; reactions are grouped by the subsystem or pathway that their identifiers have in BiGG, VMH, KEGG or MetaCyc, so a group may be only a fragment of its pathway.

- NADH + CO2 + 2-Oxobutyrate ⇌ NAD + D-erythro-3-Methylmalate in the cytosol. rxn00735 (EC 1.1.1.85), no gene assigned.
- H2O + Citraconate ⇌ D-erythro-3-Methylmalate in the cytosol. rxn02751, no gene assigned.
- H2O + Acetyl-CoA + 3-Methyl-2-oxobutanoate → CoA + H+ + 2-Isopropylmalate in the cytosol. 3-Carboxy-3-hydroxy-4-methylpentanoate 3-methyl-2-oxobutanoate-lyase (EC 2.3.3.13, 4.1.3.12), no gene assigned.
- 2-Isopropylmalate ⇌ H2O + 2-Isopropylmaleate in the cytosol. 2-Isopropylmalate hydro-lyase (EC 4.2.1.33), no gene assigned.
- 3-Isopropylmalate ⇌ H2O + 2-Isopropylmaleate in the cytosol. 3-Isopropylmalate hydro-lyase (EC 4.2.1.33), no gene assigned.
- D-Citramalate ⇌ H2O + Citraconate in the cytosol. (R)-2-Methylmalate hydro-lyase (EC 4.2.1.35), no gene assigned.
- NAD + 3-Isopropylmalate ⇌ NADH + H+ + 2-isopropyl-3-oxosuccinate in the cytosol. 3-Isopropylmalate:NAD+ oxidoreductase (EC 1.1.1.85), no gene assigned.
- NADPH + H+ + 2-Oxo-3-hydroxyisovalerate → NADP + 2,3-Dihydroxy-isovalerate in the cytosol. (R)-2,3-Dihydroxy-3-methylbutanoate:NADP+ oxidoreductase (EC 1.1.1.86), no gene assigned.
- Pyruvate + H+ + 2-Oxobutyrate → CO2 + 2-Aceto-2-hydroxybutanoate in the cytosol. 2-aceto-2-hydroxybutanoate synthase (EC 4.1.3.18), no gene assigned.
- 2-Aceto-2-hydroxybutanoate ⇌ (R)-3-Hydroxy-3-methyl-2-oxopentanoate in the cytosol. (S)-2-Aceto-2-hydroxybutanoate:NADP+ oxidoreductase (isomerizing) (EC 1.1.1.86, 5.4.99.3), no gene assigned.
- NADPH + H+ + (R)-3-Hydroxy-3-methyl-2-oxopentanoate → NADP + 2,3-Dihydroxy-3-methylvalerate in the cytosol. (R)-2,3-Dihydroxy-3-methylpentanoate:NADP+ oxidoreductase (EC 1.1.1.86), no gene assigned.
- 2,3-Dihydroxy-3-methylvalerate → H2O + 3MOP in the cytosol. (R)-2,3-Dihydroxy-3-methylpentanoate hydro-lyase (EC 4.2.1.9), no gene assigned.